Ascorbate and aldarate metabolism in Pseudomonas syringae pv. tomato (strain DC3000)
Subsystem of Path2Models BMID000000140383, a genome-scale metabolic model of Pseudomonas syringae pv. tomato (strain DC3000). It holds 9 reactions and 12 genes.
The model assigns no subsystems; reactions are grouped by the KEGG pathway of their KEGG reaction, so a group may be only a fragment of its pathway. Arrows are two-way because the pipeline did not curate directions.

reaction | equation | compartment | EC | gene rule | PMID
MNXR2675_i: D-Glucarate hydro-lyase | H2O + 5-dehydro-4-deoxy-D-glucarate(2-) <-> D-glucarate | intracellular | 4.2.1.40 | PSPTO_RS15050 or gudD | -
MNXR17798_i: D-glucarate hydro-lyase | H2O + 2-dehydro-3-deoxy-D-glucarate(2-) <-> D-glucarate | intracellular | 4.2.1.40 | PSPTO_RS15050 or gudD | -
MNXR31570_i: D-Glucuronolactone:NAD+ oxidoreductase | 3 H(+) + NADH(2-) + D-glucarate <-> D-glucurono-6,3-lactone + 2 H2O + NAD(+) | intracellular | 1.2.1.3 | exaC or amaB or PSPTO_RS18835 | -
MNXR24865_i: UDP-glucose:NAD+ 6-oxidoreductase | H2O + UDP-D-glucose(2-) + 2 NAD(+) <-> 3 H(+) + 2 NADH(2-) + UDP-alpha-D-glucuronate(3-) | intracellular | 1.1.1.22 | PSPTO_RS14955 or PSPTO_RS28910 | -
MNXR26808_i: L-galactose:NAD+ 1-oxidoreductase | H(+) + NADH(2-) + L-galactono-1,4-lactone <-> L-galactopyranose + NAD(+) | intracellular | 1.1.1.122, 1.1.1.316 | PSPTO_RS15905 | -
MNXR2498_i: galactarate hydro-lyase (5-dehydro-4-deoxy-D-glucarate-forming) | H2O + 5-dehydro-4-deoxy-D-glucarate(2-) <-> D-galactarate | intracellular | 4.2.1.42 | garD | -
MNXR7639_i: 5-Dehydro-4-deoxy-D-glucarate hydro-lyase (decarboxylating) | H(+) + 5-dehydro-4-deoxy-D-glucarate(2-) <-> CO(2) + H2O + 2,5-dioxopentanoate | intracellular | 4.2.1.41 | kdgD | -
MNXR5727_i: 2,5-dioxopentanoate:NADP+ 5-oxidoreductase | H2O + NADP(+) + 2,5-dioxopentanoate <-> 2 H(+) + 2-oxoglutarate + NADPH | intracellular | 1.2.1.-, 1.2.1.26, 1.2.1.3 | exaC or amaB or PSPTO_RS18835 | -
MNXR5652_i: L-Gulono-1,4-lactone lactonohydrolase | H2O + L-gulono-1,4-lactone <-> H(+) + L-gulonate | intracellular | 3.1.1.17, 3.1.1.25 | PSPTO_RS07075 or PSPTO_RS12820 | -

Genes: PSPTO_RS14955, PSPTO_RS28910, exaC, amaB, PSPTO_RS18835, PSPTO_RS15905, PSPTO_RS15050, gudD, garD, kdgD, PSPTO_RS07075, PSPTO_RS12820